Lactobacillus fermentum strain 222 (Tjmoutinho/Lactobacillus): Pentose and glucuronate interconversions
Organism: Limosilactobacillus fermentum
11 reactions and 17 genes.
The model file names no subsystems; reactions are grouped by the subsystem or pathway that their identifiers have in BiGG, VMH, KEGG or MetaCyc, so a group may be only a fragment of its pathway.

- ATP + D-Ribulose <-> ADP + H+ + D-Ribulose5-phosphate in the cytosol. ATP:D-ribulose 5-phosphotransferase (EC 2.7.1.16, 2.7.1.47), encoded by 1613__SBML_DOT$SBML_DOT__peg_._631 or 1613__SBML_DOT$SBML_DOT__peg_._1695.
- Xylose <-> D-Lyxulose in the cytosol. D-xylose aldose-ketose-isomerase (EC 5.3.1.5), encoded by 1613__SBML_DOT$SBML_DOT__peg_._1121 or (1613__SBML_DOT$SBML_DOT__peg_._1276 or 1613__SBML_DOT$SBML_DOT__peg_._2010 or 1613__SBML_DOT$SBML_DOT__peg_._2050 or 1613__SBML_DOT$SBML_DOT__peg_._658 or 1613__SBML_DOT$SBML_DOT__peg_._882).
- ATP + D-Lyxulose <-> ADP + H+ + D-Xylulose5-phosphate in the cytosol. ATP:D-xylulose 5-phosphotransferase (EC 2.7.1.17), encoded by 1613__SBML_DOT$SBML_DOT__peg_._1120.
- L-ribulose-5-phosphate <-> D-Xylulose5-phosphate in the cytosol. L-ribulose-5-phosphate 4-epimerase (EC 5.1.3.4), encoded by 1613__SBML_DOT$SBML_DOT__peg_._630.
- UTP + Glucose-1-phosphate <-> PPi + UDP-glucose in the cytosol. UTP:alpha-D-glucose-1-phosphate uridylyltransferase (EC 2.7.7.9), encoded by 1613__SBML_DOT$SBML_DOT__peg_._445.
- NAD + 2-keto-3-deoxygluconate <-> NADH + H+ + 2,5-Diketo-3-deoxy-D-gluconate in the cytosol. 2-Dehydro-3-deoxy-D-gluconate:NAD+ 5-oxidoreductase (EC 1.1.1.125, 1.1.1.127), encoded by 1613__SBML_DOT$SBML_DOT__peg_._14 or 1613__SBML_DOT$SBML_DOT__peg_._14.
- NADP + L-Lyxitol <-> NADPH + H+ + L-Arabinose in the cytosol. L-Arabitol:NADP+ 1-oxidoreductase (EC 1.1.1.21), encoded by 1613__SBML_DOT$SBML_DOT__peg_._340.
- L-Arabinose <-> L-Ribulose in the cytosol. L-Arabinose aldose-ketose-isomerase (EC 5.3.1.4), encoded by 1613__SBML_DOT$SBML_DOT__peg_._627 or 1613__SBML_DOT$SBML_DOT__peg_._1136.
- ATP + L-Ribulose <-> ADP + H+ + L-ribulose-5-phosphate in the cytosol. ATP:L-ribulose 5-phosphotransferase (EC 2.7.1.16), encoded by 1613__SBML_DOT$SBML_DOT__peg_._631.
- L-ribulose-5-phosphate <-> L-Xylulose 5-phosphate in the cytosol. L-ribulose-5-phosphate 3-epimerase (EC 5.-.-.-, 5.1.3.1, 5.1.3.22), encoded by 1613__SBML_DOT$SBML_DOT__peg_._911.
- L-Xylulose 1-phosphate <-> Glycerone-phosphate + Glycolaldehyde in the cytosol. L-xylulose 1-phosphate glycolaldehyde-lyase (glycerone-phosphate-forming) (EC 4.1.2.19), encoded by 1613__SBML_DOT$SBML_DOT__peg_._1625.

Genes: 1613__SBML_DOT$SBML_DOT__peg_._1120, 1613__SBML_DOT$SBML_DOT__peg_._630, 1613__SBML_DOT$SBML_DOT__peg_._631, 1613__SBML_DOT$SBML_DOT__peg_._1695, 1613__SBML_DOT$SBML_DOT__peg_._627, 1613__SBML_DOT$SBML_DOT__peg_._1136, 1613__SBML_DOT$SBML_DOT__peg_._1121, 1613__SBML_DOT$SBML_DOT__peg_._1276, 1613__SBML_DOT$SBML_DOT__peg_._2010, 1613__SBML_DOT$SBML_DOT__peg_._2050, 1613__SBML_DOT$SBML_DOT__peg_._658, 1613__SBML_DOT$SBML_DOT__peg_._882, 1613__SBML_DOT$SBML_DOT__peg_._445, 1613__SBML_DOT$SBML_DOT__peg_._14, 1613__SBML_DOT$SBML_DOT__peg_._911, 1613__SBML_DOT$SBML_DOT__peg_._340, 1613__SBML_DOT$SBML_DOT__peg_._1625